Propanoate metabolism in an organism or community that the file does not name
Subsystem of unknown_taxon_SEED_model (freiburgermsu/CommScores), a genome-scale metabolic model of an organism or community that the file does not name. It holds 5 reactions and 18 genes.
The model file names no subsystems; reactions are grouped by the subsystem or pathway that their identifiers have in BiGG, VMH, KEGG or MetaCyc, so a group may be only a fragment of its pathway.

1. glycerone phosphate phosphate lyase methylglyoxal forming (rxn00748_c0), EC 4.2.3.3
   Glycerone-phosphate => Phosphate + 2-Oxopropanal  (cytosol)
   Genes: EA_S1_assembly.RAST.CDS.3643 or EA_S1_assembly.RAST.CDS.3643_mRNA

2. Propionyladenylate CoA propionyltransferase (rxn00675_c0), EC 6.2.1.1, 6.2.1.17
   CoA + Propionyladenylate => AMP + H+ + Propionyl-CoA  (cytosol)
   Genes: EA_S1_assembly.RAST.CDS.4514 or EA_S1_assembly.RAST.CDS.4514_mRNA

3. propanoyl CoA phosphate propanoyltransferase (rxn00670_c0), EC 2.3.1.-, 2.3.1.222, 2.3.1.8
   Phosphate + Propionyl-CoA <=> CoA + Propionyl phosphate  (cytosol)
   Genes: EA_S1_assembly.RAST.CDS.893

4. Propane-1,3-diol:NAD+ 1-oxidoreductase (rxn01710_c0), EC 1.1.1.1, 1.1.1.202
   NADH + H+ + Propanal <=> NAD + Optal  (cytosol)
   Genes: EA_S1_assembly.RAST.CDS.1830 or EA_S1_assembly.RAST.CDS.1830_mRNA or EA_S1_assembly.RAST.CDS.1969 or EA_S1_assembly.RAST.CDS.1969_mRNA or EA_S1_assembly.RAST.CDS.2225 or EA_S1_assembly.RAST.CDS.2225_mRNA or EA_S1_assembly.RAST.CDS.3128 or EA_S1_assembly.RAST.CDS.3128_mRNA or EA_S1_assembly.RAST.CDS.3989 or EA_S1_assembly.RAST.CDS.3989_mRNA or EA_S1_assembly.RAST.CDS.452

5. 2-oxobutanoate:ferredoxin 2-oxidoreductase (CoA-propanoylating) (rxn14178_c0), EC 1.2.7.1, 1.2.7.2
   CoA + 2-Oxobutyrate + 2 Oxidizedferredoxin => CO2 + H+ + Propionyl-CoA + 2 Reducedferredoxin  (cytosol)
   Genes: EA_S1_assembly.RAST.CDS.137 or EA_S1_assembly.RAST.CDS.137_mRNA